# Sulfur cycle - Methylobacterium sp. NMS14P
KEGG pathway mens01320
Organism: Methylobacterium sp. NMS14P (Prokaryotes > Bacteria > Alphaproteobacteria > Methylobacterium)
The steps and any description are KEGG's general ones. This genome's genes are matched to them by orthology.
Only part of this genome's gene assignments is listed here.
Class: Pathway map

Assimilatory sulfate reduction, sulfate => H2S (module M00176, complete in this genome)
(1) Sulfate => Adenylyl sulfate. ATP + Sulfate <=> Diphosphate + Adenylyl sulfate (R00529, EC 2.7.7.4). Catalysed by sulfate adenylyltransferase subunit 1: cysN (LOK46_09420); sulfate adenylyltransferase subunit 2: cysD (LOK46_09415).
(2) Adenylyl sulfate => 3'-Phosphoadenylyl sulfate. ATP + Adenylyl sulfate <=> ADP + 3'-Phosphoadenylyl sulfate (R00509, EC 2.7.1.25). Catalysed by adenylylsulfate kinase: cysC (LOK46_06035), cysC (LOK46_09885).
(3) 3'-Phosphoadenylyl sulfate => Sulfite. Reaction R02021.
(4) Sulfite => Hydrogen sulfide. Reaction R00858 or R00859.

Further reactions
  Thiosulfate => Sulfate. Thiosulfate + 5 H2O + 8 Ferricytochrome c <=> 2 Sulfate + 8 Ferrocytochrome c + 10 H+ (R10151). Catalysed by L-cysteine S-thiosulfotransferase: soxA (LOK46_32115); L-cysteine S-thiosulfotransferase: soxX (LOK46_32100); sulfane dehydrogenase subunit SoxC: soxC (LOK46_31115); sulfur-oxidizing protein SoxY: LOK46_32105.
  Hydrogen sulfide => L-Cysteine. O-Acetyl-L-serine + Hydrogen sulfide <=> L-Cysteine + Acetate (R00897, EC 2.5.1.47). Catalysed by cysteine synthase: LOK46_30515.

Modules complete in this genome
  Cysteine biosynthesis, serine => cysteine (M00021)
  Assimilatory sulfate reduction, sulfate => H2S (M00176)
